CoA synthesis in Aeromonas veronii AMC34
Subsystem of AGORA2 Aeromonas veronii AMC34, a genome-scale metabolic model of Aeromonas veronii AMC34, version 2.01. It holds 13 reactions and 10 genes.

reaction | equation | compartment | EC | gene rule | PMID
r0578: ATP:Pantothenate 4-Phosphotransferase | ATP + pantetheine ⇌ ADP + proton + Pantetheine 4-phosphate | cytosol | 2.7.1.33 | 1073383.3.544_7.peg | -
PTPAT: Phosphopantetheine Adenylyltransferase (Ec 2.7.7.3) | ATP + proton + Pantetheine 4-phosphate → Dephospho-CoA + Diphosphate | cytosol | - | 1073383.3.719_15.peg | -
DPCOAK: Dephospho Coenzyme A Kinase | ATP + Dephospho-CoA → ADP + Coenzyme A + proton | cytosol | 2.7.1.24 | 1073383.3.443_12.peg | -
2DHPL: 2 dehydropantoate formaldehyde lyase 3 methyl 2 oxobutanoate forming | 2-Dehydropantoate ⇌ 3-methyl-2-oxobutanoate + formaldehyde | cytosol | - | HMPREF1168_RS00905 | -
MOHMT: 3-methyl-2-oxobutanoate hydroxymethyltransferase | 3-methyl-2-oxobutanoate + Water + 5,10-Methylenetetrahydrofolate → 2-Dehydropantoate + 5,6,7,8-Tetrahydrofolate | cytosol | 2.1.2.11 | 1073383.3.1551.peg | -
DPR: 2-dehydropantoate 2-reductase | 2-Dehydropantoate + proton + Nicotinamide adenine dinucleotide phosphate - reduced → Nicotinamide adenine dinucleotide phosphate + (R)-Pantoate | cytosol | 1.1.1.169 | 1073383.3.1787.peg | -
PANTS: pantothenate synthase | beta-alanine + ATP + (R)-Pantoate → AMP + proton + (R)-Pantothenate + Diphosphate | cytosol | 6.3.2.1 | 1073383.3.1552.peg | -
PNTK: Pantothenate Kinase | ATP + (R)-Pantothenate → D-4-Phosphopantothenate + ADP + proton | cytosol | 2.7.1.33 | 1073383.3.544_7.peg | -
PPNCL3: Phosphopantothenate-Cysteine Ligase | D-4-Phosphopantothenate + ATP + L-cysteine → N-((R)-4-Phosphopantothenoyl)-L-cysteine + AMP + proton + Diphosphate | cytosol | 6.3.2.-, 6.3.2.5 | HMPREF1168_RS03575 | -
PPCDC: Phosphopantothenoylcysteine Decarboxylase | N-((R)-4-Phosphopantothenoyl)-L-cysteine + proton → Carbon dioxide + Pantetheine 4-phosphate | cytosol | 4.1.1.36 | 1073383.3.726.peg | -
r0671: (R)-4-Phosphopantothenate:L-Cysteine Ligase Ec:6.3.2.5 | D-4-Phosphopantothenate + CTP + L-cysteine → N-((R)-4-Phosphopantothenoyl)-L-cysteine + CMP + proton + Diphosphate | cytosol | 6.3.2.5 | 1073383.3.726.peg | -
ACPS1: acyl-carrier protein synthase | apoprotein + Coenzyme A → acyl carrier protein + proton + adenosine 3,5-bismonophosphate(4-) | cytosol | 2.7.8.7 | - | -
ACPpds: [acyl-carrier-protein] phosphodiesterase | acyl carrier protein + Water → apoprotein + proton + Pantetheine 4-phosphate | cytosol | 3.1.4.14 | HMPREF1168_RS12115 | -